Sulfur cycle - Sporosarcina sp. PTS2304
KEGG pathway spos01320
Organism: Sporosarcina sp. PTS2304 (Prokaryotes > Bacteria > Bacilli > Sporosarcina)
The steps and any description are KEGG's general ones. This genome's genes are matched to them by orthology.
Only part of this genome's gene assignments is listed here.
Class: Pathway map

Assimilatory sulfate reduction, sulfate => H2S (module M00176, complete in this genome)
(1) Sulfate => Adenylyl sulfate. ATP + Sulfate <=> Diphosphate + Adenylyl sulfate (R00529, EC 2.7.7.4). Catalysed by sulfate adenylyltransferase: sat (DV702_09625).
(2) Adenylyl sulfate => 3'-Phosphoadenylyl sulfate. ATP + Adenylyl sulfate <=> ADP + 3'-Phosphoadenylyl sulfate (R00509, EC 2.7.1.25). Catalysed by adenylylsulfate kinase: cysC (DV702_09630).
(3) 3'-Phosphoadenylyl sulfate => Sulfite. Reaction R02021.
(4) Sulfite => Hydrogen sulfide. Hydrogen sulfide + 3 NADP+ + 3 H2O <=> Sulfite + 3 NADPH + 3 H+ (R00858, EC 1.8.1.2). Catalysed by sulfite reductase (NADPH) hemoprotein beta-component: cysI (DV702_09650).

Further reactions
* Hydrogen sulfide => L-Cysteine. O-Acetyl-L-serine + Hydrogen sulfide <=> L-Cysteine + Acetate (R00897, EC 2.5.1.47). Catalysed by cysteine synthase: cysK (DV702_07025), cysK (DV702_14080).

Modules complete in this genome
* Cysteine biosynthesis, serine => cysteine (M00021)
* Assimilatory sulfate reduction, sulfate => H2S (M00176)
